# Cardiolipin Biosynthesis CL(12:0/13:0/15:0/15:0) (SMP0263901)

Organism: Mus musculus
Category: Metabolite Pathway / Metabolic

## Description
Cardiolipin (CL) is an important component of the inner mitochondrial membrane where it constitutes about 20% of the total lipid composition. It is essential for the optimal function of numerous enzymes that are involved in mitochondrial energy metabolism (Wikipedia). Cardiolipin biosynthesis occurs mainly in the mitochondria, but there also exists an alternative synthesis route for CDP-diacylglycerol that takes place in the endoplasmic reticulum. This second route may supplement this pathway. All membrane-localized enzymes are coloured dark green in the image. First, dihydroxyacetone phosphate (or glycerone phosphate) from glycolysis is used by the cytosolic enzyme glycerol-3-phosphate dehydrogenase [NAD(+)] to synthesize sn-glycerol 3-phosphate. Second, the mitochondrial outer membrane enzyme glycerol-3-phosphate acyltransferase esterifies an acyl-group to the sn-1 position of sn-glycerol 3-phosphate to form 1-acyl-sn-glycerol 3-phosphate (lysophosphatidic acid or LPA). Third, the enzyme 1-acyl-sn-glycerol-3-phosphate acyltransferase converts LPA into phosphatidic acid (PA or 1,2-diacyl-sn-glycerol 3-phosphate) by esterifying an acyl-group to the sn-2 position of the glycerol backbone. PA is then transferred to the inner mitochondrial membrane to continue cardiolipin synthesis. Fourth, magnesium-dependent phosphatidate cytidylyltransferase catalyzes the conversion of PA into CDP-diacylglycerol. Fifth, CDP-diacylglycerol--glycerol-3-phosphate 3-phosphatidyltransferase synthesizes phosphatidylglycerophosphate (PGP). Sixth, phosphatidylglycerophosphatase and protein-tyrosine phosphatase dephosphorylates PGP to form phosphatidylglycerol (PG). Last, cardiolipin synthase catalyzes the synthesis of cardiolipin by transferring a phosphatidyl group from a second CDP-diacylglycerol to PG. It requires a divalent metal cation cofactor.

## References
PMID 3027100, PMID 3755721, PMID 3015943, PMID 1721057, PMID 16682971, PMID 16141072